One subsystem of filtered-Reactions.tbl (DriesClose/Validation-PaRMMoSaHN), a genome-scale metabolic model of an organism or community that the file does not name: 6 reactions and 2 genes.

reaction | equation | compartment | EC | gene rule | PMID
Acetate:CoA ligase (AMP-forming) | ATP + CoA + Acetate → PPi + H+ + AMP + Acetyl-CoA | cytosol | 6.2.1.1 | - | -
ATP:acetate phosphotransferase | ATP + Acetate ⇌ ADP + Acetylphosphate | cytosol | 2.7.2.1 | EGBHEG_19490 | -
ATP:acetate adenylyltransferase | ATP + Acetate → PPi + Acetyl adenylate | cytosol | 6.2.1.1 | - | -
acetyl adenylate:CoA acetyltransferase | CoA + Acetyl adenylate → H+ + AMP + Acetyl-CoA | cytosol | 6.2.1.1 | - | -
5,10-methylenetetrahydrofolate:NADP+ oxidoreductase | NADP + 5-10-Methylenetetrahydrofolate ⇌ NADPH + 5-10-Methenyltetrahydrofolate | cytosol | 1.5.1.5 | EGBHEG_22050 | -
5,10-Methenyltetrahydrofolate 5-hydrolase(decyclizing) | H2O + 5-10-Methenyltetrahydrofolate ⇌ H+ + 10-Formyltetrahydrofolate | cytosol | 3.5.4.9 | EGBHEG_22050 | -

Subsystem: reductive glycine pathway of autotrophic CO2 fixation